De Novo Triacylglycerol Biosynthesis TG(24:0/18:3(6Z,9Z,12Z)/18:2(9Z,12Z)) (SMP0020417, PW021292)

Organism: Homo sapiens
Category: Metabolite Pathway / Metabolic

Reactions and transport:
1. NADH + Dihydroxyacetone phosphate + Hydrogen Ion => NAD + Glycerol 3-phosphate; catalysed by Glycerol-3-phosphate dehydrogenase [NAD(+)], cytoplasmic (GPD1)
2. Tetracosanoyl-CoA + Glycerol 3-phosphate => Coenzyme A + LPA(24:0/0:0); catalysed by Glycerol-3-phosphate acyltransferase 1, mitochondrial (GPAM)
3. LPA(24:0/0:0) + gamma-Linolenoyl-CoA => Coenzyme A + PA(24:0/18:3(6Z,9Z,12Z)); catalysed by 1-acyl-sn-glycerol-3-phosphate acyltransferase alpha (AGPAT1)
4. Water + PA(24:0/18:3(6Z,9Z,12Z)) => DG(24:0/18:3(6Z,9Z,12Z)/0:0) + Phosphate; catalysed by Phosphatidate phosphatase LPIN1 (LPIN1)
5. Linoleoyl-CoA + DG(24:0/18:3(6Z,9Z,12Z)/0:0) => Coenzyme A + TG(24:0/18:3(6Z,9Z,12Z)/18:2(9Z,12Z)); catalysed by Diacylglycerol O-acyltransferase 1 (DGAT1)

Linked pathways:
Glycolysis via Dihydroxyacetone phosphate

Proteins:
Glycerol-3-phosphate acyltransferase 1, mitochondrial (GPAM, Q9HCL2); Glycerol-3-phosphate dehydrogenase [NAD(+)], cytoplasmic (GPD1, P21695); 1-acyl-sn-glycerol-3-phosphate acyltransferase alpha (AGPAT1, Q99943); Diacylglycerol O-acyltransferase 1 (DGAT1, O75907); Phosphatidate phosphatase LPIN1 (LPIN1, Q14693)

Metabolites:
Coenzyme A; DG(24:0/18:3(6Z,9Z,12Z)/0:0); Dihydroxyacetone phosphate; Glycerol 3-phosphate; Hydrogen Ion; LPA(24:0/0:0); Linoleoyl-CoA; NAD; NADH; PA(24:0/18:3(6Z,9Z,12Z)); Phosphate; TG(24:0/18:3(6Z,9Z,12Z)/18:2(9Z,12Z)); Tetracosanoyl-CoA; Water; gamma-Linolenoyl-CoA

Summary:
A triglyceride (TG, triacylglycerol, TAG, or triacylglyceride) is an ester derived from glycerol and three fatty acids. Triglycerides are the main constituents of body fat in humans and other animals, as well as vegetable fat. They are also present in the blood to enable the bidirectional transference of adipose fat and blood glucose from the liver, and are a major component of human skin oils. (Wikipedia) De novo biosynthesis of triglycerides is also known as the phosphatidic acid pathway, and it is mainly associated with the liver and adipose tissue. All membrane-localized enzymes are coloured dark green in the image. First, dihydroxyacetone phosphate (or glycerone phosphate) from glycolysis is used by the cytosolic enzyme glycerol-3-phosphate dehydrogenase [NAD(+)] to synthesize sn-glycerol 3-phosphate. Second, the mitochondrial outer membrane enzyme glycerol-3-phosphate acyltransferase esterifies an acyl-group to the sn-1 position of sn-glycerol 3-phosphate to form 1-acyl-sn-glycerol 3-phosphate (lysophosphatidic acid or LPA). The next three steps are localized to the endoplasmic reticulum membrane. The enzyme 1-acyl-sn-glycerol-3-phosphate acyltransferase converts LPA into phosphatidic acid (1,2-diacyl-sn-glycerol 3-phosphate) by esterifying an acyl-group to the sn-2 position of the glycerol backbone. Next, magnesium-dependent phosphatidate phosphatase catalyzes the conversion of phosphatidic acid into diacylglycerol. Last, the enzyme diacylglycerol O-acyltransferase synthesizes triacylglycerol from diacylglycerol and a fatty acyl-CoA.

References:
PMID 18238778, PMID 21873652, PMID 16214399, PMID 8944226, PMID 24549054, PMID 7772607, PMID 14702039, PMID 17974005